Shewanella_sediminis_HAW-EB3_SEED_model (yw595/SEED): Reactions with no subsystem (part 2 of 4)
Organism: Shewanella sediminis
628 reactions and 300 genes.

147. CDP-diacylglycerol synthetase (n-C14:0) (rxn08307), EC 2.7.7.41
   CTP + 1,2-ditetradecanoyl-sn-glycerol 3-phosphate ⇌ PPi + CDP-1,2-ditetradecanoylglycerol  (cytosol)
   Genes: peg.3359

148. Phosphatidylserine syntase (n-C14:0) (rxn09206), EC 2.7.8.8
   L-Serine + CDP-1,2-ditetradecanoylglycerol → CMP + H+ + phosphatidylserine ditetradecanoyl  (cytosol)
   Genes: (peg.2455) or (peg.3714)

149. Phosphatidylserine decarboxylase (n-C14:0) (rxn09198), EC 4.1.1.65
   2 H+ + phosphatidylserine ditetradecanoyl ⇌ CO2 + phosphatidylethanolamine ditetradecanoyl  (cytosol)
   Genes: peg.827

150. Phospholipase A2 (phosphatidylethanolamine, n-C14:0) (periplasm) (rxn09152), EC 3.1.1.4
   H2O + phosphatidylethanolamine ditetradecanoyl ⇌ H+ + Myristic acid + 1-Acyl-sn-glycero-3-phosphoethanolamine tetradecanoyl  (cytosol)
   Genes: peg.716

151. Lysophospholipase L1 (2-acylglycerophosphoglycerol, n-C14:0) (periplasm) (rxn08811), EC 3.1.1.5
   H2O + 1-Acyl-sn-glycero-3-phosphoglycerol tetradecanoyl ⇌ H+ + Glycerophosphoglycerol + Myristic acid  (cytosol)
   Genes: (peg.3927) or (peg.91)

152. Lysophospholipase L2 (2-acylglycerophosphoglycerol, n-C18:1) (rxn08851), EC 3.1.1.5
   H2O + 2-Acyl-sn-glycero-3-phosphoglycerol octadec-11-enoyl ⇌ H+ + Glycerophosphoglycerol + octadecenoate  (cytosol)
   Genes: (peg.3927) or (peg.91)

153. Lysophospholipase L1 (2-acylglycerophosphoglycerol, n-C16:1) (periplasm) (rxn08814), EC 3.1.1.5
   H2O + 1-Acyl-sn-glycero-3-phosphoglycerol hexadec-9-enoyl ⇌ H+ + Glycerophosphoglycerol + hexadecenoate  (cytosol)
   Genes: (peg.3927) or (peg.91)

154. Lysophospholipase L1 (2-acylglycerophosphoglycerol, n-C18:1) (periplasm) (rxn08816), EC 3.1.1.5
   H2O + 1-Acyl-sn-glycero-3-phosphoglycerol octadec-11-enoyl ⇌ H+ + Glycerophosphoglycerol + octadecenoate  (cytosol)
   Genes: (peg.3927) or (peg.91)

155. Lysophospholipase L2 (2-acylglycerophosphoglycerol, n-C12:0) (rxn08845), EC 3.1.1.5
   H2O + 2-Acyl-sn-glycero-3-phosphoglycerol dodecanoyl ⇌ H+ + ddca + Glycerophosphoglycerol  (cytosol)
   Genes: (peg.3927) or (peg.91)

156. Phospholipase A2 (phosphatidylethanolamine, n-C12:0) (periplasm) (rxn09151), EC 3.1.1.4
   H2O + phosphatidylethanolamine didodecanoyl ⇌ H+ + ddca + 1-Acyl-sn-glycero-3-phosphoethanolamine dodecanoyl  (cytosol)
   Genes: peg.716

157. Phospholipase A1 (phosphatidate, n-C12:0) (periplasm) (rxn09123), EC 3.1.1.32
   H2O + 1,2-didodecanoyl-sn-glycerol 3-phosphate ⇌ H+ + ddca + 2-dodecanoyl-sn-glycerol 3-phosphate  (cytosol)
   Genes: peg.716

158. Lysophospholipase L2 (2-acylglycerophosphotidate, n-C12:0) (rxn08817), EC 3.1.1.5
   H2O + 2-dodecanoyl-sn-glycerol 3-phosphate ⇌ H+ + Glycerol-3-phosphate + ddca  (cytosol)
   Genes: (peg.3927) or (peg.91)

159. glycerol-3-phosphate acyltransferase (C16:0) (rxn08549), EC 2.3.1.15
   Glycerol-3-phosphate + Palmitoyl-ACP → ACP + 1-hexadecanoyl-sn-glycerol 3-phosphate  (cytosol)
   Genes: (peg.1139 and peg.2810) or (peg.211)

160. 13-methyl-tetra-decanoyl-ACP:[acyl-carrier-protein] transferase (rxn05453), EC 2.3.1.0
   CoA + 13-methyl-tetra-decanoyl-ACP ⇌ fa3coa + ACP  (cytosol)
   Genes: peg.2808

161. 12-methyl-tetra-decanoyl-ACP:[acyl-carrier-protein] transferase (rxn05451), EC 2.3.1.0
   CoA + 12-methyl-tetra-decanoyl-ACP ⇌ fa4coa + ACP  (cytosol)
   Genes: peg.2808

162. anteisopentadecanoyl-glycerol-3-phosphate O-acyltransferase (rxn10209), EC 2.3.1.15
   Glycerol-3-phosphate + fa4coa → CoA + 1-anteisopentadecanoyl-sn-glycerol 3-phosphate  (cytosol)
   Genes: (peg.1139 and peg.2810) or (peg.211)

163. anteisopentadecanoyl-1-acylglycerol-3-phosphate O-acyltransferase (rxn10218), EC 2.3.1.51
   fa4coa + 1-anteisopentadecanoyl-sn-glycerol 3-phosphate → CoA + 1,2-dianteisopentadecanoyl-sn-glycerol 3-phosphate  (cytosol)
   Genes: (peg.4617) or (peg.651)

164. anteisopentadecanoyl-Diacylglycerol kinase (rxn10257), EC 2.7.1.107
   ATP + 1,2-Dianteisopentadecanoyl-sn-glycerol ⇌ ADP + 1,2-dianteisopentadecanoyl-sn-glycerol 3-phosphate  (cytosol)
   Genes: peg.2824

165. anteisopentadecanoyl-phosphatidate cytidylyltransferase (rxn10224), EC 2.7.7.41
   CTP + 1,2-dianteisopentadecanoyl-sn-glycerol 3-phosphate ⇌ PPi + CDP-1,2-dianteisopentadecanoylglycerol  (cytosol)
   Genes: peg.3359

166. anteisopentadecanoyl-CDPdiacylglycerol-serine O-phosphatidyltransferase (rxn10230), EC 2.7.8.8
   L-Serine + CDP-1,2-dianteisopentadecanoylglycerol → CMP + H+ + Dianteisopentadecanoylphosphatidylserine  (cytosol)
   Genes: (peg.2455) or (peg.3714)

167. anteisopentadecanoyl-phosphatidylserine decarboxylase (rxn10236), EC 4.1.1.65
   2 H+ + Dianteisopentadecanoylphosphatidylserine ⇌ CO2 + Dianteisopentadecanoylphosphatidylethanolamine  (cytosol)
   Genes: peg.827

168. anteisopentadecanoyl-CDPdiacylglycerol:sn-glycerol-3-phosphate 3-phosphatidyltransferase (rxn10263), EC 2.7.8.5
   Glycerol-3-phosphate + CDP-1,2-dianteisopentadecanoylglycerol ⇌ CMP + Dianteisopentadecanoylphosphatidylglycerophosphate  (cytosol)
   Genes: (peg.1863) or (peg.2627)

169. anteisopentadecanoyl-Phosphatidylglycerophosphate phosphohydrolase (rxn10269), EC 3.1.3.27
   H2O + Dianteisopentadecanoylphosphatidylglycerophosphate → Phosphate + H+ + Dianteisopentadecanoylphosphatidylglycerol  (cytosol)
   Genes: peg.1347

170. 2-methylbutanoyl-CoA:[acyl-carrier-protein] transferase (rxn05358), EC 2.3.1.0
   2-Methylbutyryl-CoA + ACP ⇌ CoA + 2-methylbutyryl-ACP  (cytosol)
   Genes: peg.2808

171. 4-methyl-3-oxo-hexanoyl-ACP:malonyl-[acyl-carrier-protein] C-acyltransferase (decarboxylating) (rxn05359), EC 2.3.1.0
   H+ + Malonyl-acyl-carrierprotein- + 2-methylbutyryl-ACP → CO2 + ACP + 4-methyl-3-oxo-hexanoyl-ACP  (cytosol)
   Genes: (peg.1607 and peg.2805) or (peg.2805 and peg.2809)

172. tetradecanoyl-ACP:[acyl-carrier-protein] transferase (rxn05457), EC 2.3.1.1
   CoA + Myristoyl-ACP ⇌ Myristoyl-CoA + ACP  (cytosol)
   Genes: peg.2808

173. 14-methyl-hexa-decanoyl-ACP:[acyl-carrier-protein] transferase (rxn05452), EC 2.3.1.0
   CoA + 14-methyl-hexa-decanoyl-ACP ⇌ fa12coa + ACP  (cytosol)
   Genes: peg.2808

174. 15-methyl-hexa-decanoyl-ACP:[acyl-carrier-protein] transferase (rxn05454), EC 2.3.1.0
   CoA + 15-methyl-hexa-decanoyl-ACP ⇌ fa11coa + ACP  (cytosol)
   Genes: peg.2808

175. isoheptadecanoyl-glycerol-3-phosphate O-acyltransferase (rxn10205), EC 2.3.1.15
   Glycerol-3-phosphate + fa11coa → CoA + 1-isoheptadecanoyl-sn-glycerol 3-phosphate  (cytosol)
   Genes: (peg.1139 and peg.2810) or (peg.211)

176. stearyl-ACP:[acyl-carrier-protein] transferase (rxn05459), EC 2.3.1.3
   CoA + Octodecanoyl-ACP ⇌ strcoa + ACP  (cytosol)
   Genes: peg.2808

177. stearoyl-glycerol-3-phosphate O-acyltransferase (rxn10204), EC 2.3.1.15
   Glycerol-3-phosphate + strcoa → CoA + 1-octadecanoyl-sn-glycerol 3-phosphate  (cytosol)
   Genes: (peg.1139 and peg.2810) or (peg.211)

178. Lysophospholipase L1 (2-acylglycerophosphotidate, n-C18:0) (periplasm) (rxn08801), EC 3.1.1.5
   H2O + 1-octadecanoyl-sn-glycerol 3-phosphate ⇌ H+ + Glycerol-3-phosphate + ocdca  (cytosol)
   Genes: (peg.3927) or (peg.91)

179. Phosphatidylglycerol synthase (n-C16:0) (rxn09111), EC 2.7.8.5
   Glycerol-3-phosphate + CDP-1,2-dihexadecanoylglycerol ⇌ CMP + Phosphatidylglycerophosphate dihexadecanoyl  (cytosol)
   Genes: (peg.1863) or (peg.2627)

180. phosphatidylglycerol phosphate phosphatase (n-C16:0) (rxn09104), EC 3.1.3.27
   H2O + Phosphatidylglycerophosphate dihexadecanoyl → Phosphate + H+ + Phosphatidylglycerol dihexadecanoyl  (cytosol)
   Genes: peg.1347

181. glycerol-3-phosphate acyltransferase (C14:1) (rxn08548), EC 2.3.1.15
   Glycerol-3-phosphate + Tetradecenoyl-ACP → ACP + 1-tetradec-7-enoyl-sn-glycerol 3-phosphate  (cytosol)
   Genes: (peg.1139 and peg.2810) or (peg.211)

182. Phospholipase A2 (phosphatidate, n-C14:1) (periplasm) (rxn09146), EC 3.1.1.4
   H2O + 1,2-ditetradec-7-enoyl-sn-glycerol 3-phosphate ⇌ H+ + tetradecenoate + 1-tetradec-7-enoyl-sn-glycerol 3-phosphate  (cytosol)
   Genes: peg.716

183. Phospholipase A1 (phosphatidate, n-C14:1) (periplasm) (rxn09125), EC 3.1.1.32
   H2O + 1,2-ditetradec-7-enoyl-sn-glycerol 3-phosphate ⇌ H+ + tetradecenoate + 2-tetradec-7-enoyl-sn-glycerol 3-phosphate  (cytosol)
   Genes: peg.716

184. Phospholipase A1 (phosphatidylethanolamine, n-C14:1) (periplasm) (rxn09132), EC 3.1.1.32
   H2O + phosphatidylethanolamine ditetradec-7-enoyl ⇌ H+ + tetradecenoate + 2-Acyl-sn-glycero-3-phosphoethanolamine tetradec-7-enoyl  (cytosol)
   Genes: peg.716

185. Lysophospholipase L2 (2-acylglycerophosphoglycerol, n-C14:1) (rxn08847), EC 3.1.1.5
   H2O + 2-Acyl-sn-glycero-3-phosphoglycerol tetradec-7-enoyl ⇌ H+ + Glycerophosphoglycerol + tetradecenoate  (cytosol)
   Genes: (peg.3927) or (peg.91)

186. Lysophospholipase L2 (2-acylglycerophosphoglycerol, n-C16:1) (rxn08849), EC 3.1.1.5
   H2O + 2-Acyl-sn-glycero-3-phosphoglycerol hexadec-9-enoyl ⇌ H+ + Glycerophosphoglycerol + hexadecenoate  (cytosol)
   Genes: (peg.3927) or (peg.91)

187. Lysophospholipase L1 (2-acylglycerophosphoglycerol, n-C14:1) (periplasm) (rxn08812), EC 3.1.1.5
   H2O + 1-Acyl-sn-glycero-3-phosphoglycerol tetradec-7-enoyl ⇌ H+ + Glycerophosphoglycerol + tetradecenoate  (cytosol)
   Genes: (peg.3927) or (peg.91)

188. Lysophospholipase L1 (2-acylglycerophosphoglycerol, n-C18:0) (periplasm) (rxn08815), EC 3.1.1.5
   H2O + 1-Acyl-sn-glycero-3-phosphoglycerol octadecanoyl ⇌ H+ + ocdca + Glycerophosphoglycerol  (cytosol)
   Genes: (peg.3927) or (peg.91)

189. Lysophospholipase L2 (2-acylglycerophosphoethanolamine, n-C18:0) (rxn08843), EC 3.1.1.5
   H2O + 2-Acyl-sn-glycero-3-phosphoethanolamine (n-C18:0) ⇌ H+ + Glycerophosphoethanolamine + ocdca  (cytosol)
   Genes: (peg.3927) or (peg.91)

190. Lysophospholipase L1 (2-acylglycerophosphoethanolamine, n-C14:0) (periplasm) (rxn08804), EC 3.1.1.5
   H2O + 1-Acyl-sn-glycero-3-phosphoethanolamine tetradecanoyl ⇌ H+ + Glycerophosphoethanolamine + Myristic acid  (cytosol)
   Genes: (peg.3927) or (peg.91)

191. Lysophospholipase L2 (2-acylglycerophosphoethanolamine, n-C14:0) (rxn08839), EC 3.1.1.5
   H2O + 2-Acyl-sn-glycero-3-phosphoethanolamine tetradecanoyl ⇌ H+ + Glycerophosphoethanolamine + Myristic acid  (cytosol)
   Genes: (peg.3927) or (peg.91)

192. Lysophospholipase L2 (2-acylglycerophosphoethanolamine, n-C12:0) (rxn08838), EC 3.1.1.5
   H2O + 2-Acyl-sn-glycero-3-phosphoethanolamine dodecanoyl ⇌ H+ + Glycerophosphoethanolamine + ddca  (cytosol)
   Genes: (peg.3927) or (peg.91)

193. Phospholipase A2 (phosphatidylglycerol, n-C12:0) (periplasm) (rxn09158), EC 3.1.1.4
   H2O + Phosphatidylglycerol didodecanoyl ⇌ H+ + ddca + 1-Acyl-sn-glycero-3-phosphoglycerol dodecanoyl  (cytosol)
   Genes: peg.716

194. Phospholipase A2 (phosphatidate, n-C12:0) (periplasm) (rxn09144), EC 3.1.1.4
   H2O + 1,2-didodecanoyl-sn-glycerol 3-phosphate ⇌ H+ + ddca + 1-dodecanoyl-sn-glycerol 3-phosphate  (cytosol)
   Genes: peg.716

195. 1-tetradecanoyl-sn-glycerol 3-phosphate O-acyltransferase (n-C12:0) (rxn08083), EC 2.3.1.51
   Dodecanoyl-ACP + 1-dodecanoyl-sn-glycerol 3-phosphate → ACP + 1,2-didodecanoyl-sn-glycerol 3-phosphate  (cytosol)
   Genes: (peg.4617) or (peg.651)

196. diacylglycerol kinase (n-C12:0) (rxn08294), EC 2.7.1.107
   ATP + 1,2-Diacyl-sn-glycerol didodecanoyl ⇌ ADP + 1,2-didodecanoyl-sn-glycerol 3-phosphate  (cytosol)
   Genes: peg.2824

197. CDP-diacylglycerol synthetase (n-C12:0) (rxn08306), EC 2.7.7.41
   CTP + 1,2-didodecanoyl-sn-glycerol 3-phosphate ⇌ PPi + CDP-1,2-didodecanoylglycerol  (cytosol)
   Genes: peg.3359

198. Phosphatidylserine syntase (n-C12:0) (rxn09205), EC 2.7.8.8
   L-Serine + CDP-1,2-didodecanoylglycerol → CMP + H+ + phosphatidylserine didodecanoyl  (cytosol)
   Genes: (peg.2455) or (peg.3714)

199. Phosphatidylserine decarboxylase (n-C12:0) (rxn09197), EC 4.1.1.65
   2 H+ + phosphatidylserine didodecanoyl ⇌ CO2 + phosphatidylethanolamine didodecanoyl  (cytosol)
   Genes: peg.827

200. Phospholipase A1 (phosphatidate, n-C14:0) (periplasm) (rxn09124), EC 3.1.1.32
   H2O + 1,2-ditetradecanoyl-sn-glycerol 3-phosphate ⇌ H+ + Myristic acid + 2-tetradecanoyl-sn-glycerol 3-phosphate  (cytosol)
   Genes: peg.716

201. Phospholipase A1 (phosphatidylethanolamine, n-C14:0) (periplasm) (rxn09131), EC 3.1.1.32
   H2O + phosphatidylethanolamine ditetradecanoyl ⇌ H+ + Myristic acid + 2-Acyl-sn-glycero-3-phosphoethanolamine tetradecanoyl  (cytosol)
   Genes: peg.716

202. Phospholipase A1 (phosphatidylglycerol, n-C14:0) (periplasm) (rxn09138), EC 3.1.1.32
   H2O + Phosphatidylglycerol ditetradecanoyl ⇌ H+ + Myristic acid + 2-Acyl-sn-glycero-3-phosphoglycerol tetradecanoyl  (cytosol)
   Genes: peg.716

203. Lysophospholipase L1 (2-acylglycerophosphotidate, n-C14:0) (periplasm) (rxn08797), EC 3.1.1.5
   H2O + 1-tetradecanoyl-sn-glycerol 3-phosphate ⇌ H+ + Glycerol-3-phosphate + Myristic acid  (cytosol)
   Genes: (peg.3927) or (peg.91)

204. glycerol-3-phosphate acyltransferase (C12:0) (rxn08546), EC 2.3.1.15
   Glycerol-3-phosphate + Dodecanoyl-ACP → ACP + 1-dodecanoyl-sn-glycerol 3-phosphate  (cytosol)
   Genes: (peg.1139 and peg.2810) or (peg.211)

205. Phosphatidylglycerol synthase (n-C16:1) (rxn09112), EC 2.7.8.5
   Glycerol-3-phosphate + CDP-1,2-dihexadec-9-enoylglycerol ⇌ CMP + Phosphatidylglycerophosphate dihexadec-9-enoyl  (cytosol)
   Genes: (peg.1863) or (peg.2627)

206. phosphatidylglycerol phosphate phosphatase (n-C16:1) (rxn09105), EC 3.1.3.27
   H2O + Phosphatidylglycerophosphate dihexadec-9-enoyl → Phosphate + H+ + Phosphatidylglycerol dihexadec-9-enoyl  (cytosol)
   Genes: peg.1347

207. Phospholipase A1 (phosphatidylglycerol, n-C16:1) (periplasm) (rxn09141), EC 3.1.1.32
   H2O + Phosphatidylglycerol dihexadec-9-enoyl ⇌ H+ + hexadecenoate + 2-Acyl-sn-glycero-3-phosphoglycerol hexadec-9-enoyl  (cytosol)
   Genes: peg.716

208. Phospholipase A1 (phosphatidylethanolamine, n-C16:1) (periplasm) (rxn09134), EC 3.1.1.32
   H2O + phosphatidylethanolamine dihexadec-9enoyl ⇌ H+ + hexadecenoate + 2-Acyl-sn-glycero-3-phosphoethanolamine hexadec-9-enoyl  (cytosol)
   Genes: peg.716

209. Phospholipase A1 (phosphatidate, n-C16:1) (periplasm) (rxn09127), EC 3.1.1.32
   H2O + 1,2-dihexadec-9-enoyl-sn-glycerol 3-phosphate ⇌ H+ + hexadecenoate + 2-hexadec-9-enoyl-sn-glycerol 3-phosphate  (cytosol)
   Genes: peg.716

210. Lysophospholipase L2 (2-acylglycerophosphotidate, n-C16:1) (rxn08821), EC 3.1.1.5
   H2O + 2-hexadec-9-enoyl-sn-glycerol 3-phosphate ⇌ H+ + Glycerol-3-phosphate + hexadecenoate  (cytosol)
   Genes: (peg.3927) or (peg.91)

211. Lysophospholipase L2 (2-acylglycerophosphotidate, n-C14:1) (rxn08819), EC 3.1.1.5
   H2O + 2-tetradec-7-enoyl-sn-glycerol 3-phosphate ⇌ H+ + Glycerol-3-phosphate + tetradecenoate  (cytosol)
   Genes: (peg.3927) or (peg.91)

212. glycerol-3-phosphate acyltransferase (C18:0) (rxn08551), EC 2.3.1.15
   Glycerol-3-phosphate + Octadecanoyl-ACP → ACP + 1-octadecanoyl-sn-glycerol 3-phosphate  (cytosol)
   Genes: (peg.1139 and peg.2810) or (peg.211)

213. 1-octadecanoyl-sn-glycerol 3-phosphate O-acyltransferase (n-C18:0) (rxn08088), EC 2.3.1.51
   Octadecanoyl-ACP + 1-octadecanoyl-sn-glycerol 3-phosphate → ACP + 1,2-dioctadecanoyl-sn-glycerol 3-phosphate  (cytosol)
   Genes: (peg.4617) or (peg.651)

214. diacylglycerol kinase (n-C18:0) (rxn08299), EC 2.7.1.107
   ATP + 1,2-Diacyl-sn-glycerol dioctadecanoyl ⇌ ADP + 1,2-dioctadecanoyl-sn-glycerol 3-phosphate  (cytosol)
   Genes: peg.2824

215. glycerol-3-phosphate dehydrogenase (demethylmenaquinone-8) (rxn08558), EC 1.1.5.3, 1.1.99.5
   Glycerol-3-phosphate + 2-Demethylmenaquinone 8 → Glycerone-phosphate + 2-Demethylmenaquinol 8  (cytosol)
   Genes: (peg.626) or (peg.879)

216. fumarate reductase (rxn08528), EC 1.3.99.1
   Fumarate + 2-Demethylmenaquinol 8 ⇌ Succinate + 2-Demethylmenaquinone 8  (cytosol)
   Genes: (peg.3008 and peg.3009 and peg.3010 and peg.3011) or (peg.3008 and peg.3009 and peg.3010 and peg.3011 and peg.4126) or (peg.3008 and peg.3009 and peg.3010 and peg.3011 and peg.730) or (peg.4377 and peg.4378)

217. fumarate reductase (rxn08527), EC 1.3.99.1
   Fumarate + Menaquinol 8 ⇌ Succinate + Menaquinone 8  (cytosol)
   Genes: (peg.3008 and peg.3009 and peg.3010 and peg.3011) or (peg.3008 and peg.3009 and peg.3010 and peg.3011 and peg.4126) or (peg.3008 and peg.3009 and peg.3010 and peg.3011 and peg.730) or (peg.4377 and peg.4378)

218. succinate transporter in/out via proton symport (rxn05654), EC 2.A.56.-.-
   Succinate [extracellular] + H+ [extracellular] ⇌ Succinate [cytosol] + H+ [cytosol]
   Genes: peg.3103

219. succinate dehydrogenase (irreversible) (rxn09272), EC 1.3.99.1
   Succinate + Ubiquinone-8 ⇌ Fumarate + Ubiquinol-8  (cytosol)
   Genes: (peg.3008 and peg.3009 and peg.3010 and peg.3011) or (peg.3008 and peg.3009 and peg.3010 and peg.3011 and peg.4126) or (peg.3008 and peg.3009 and peg.3010 and peg.3011 and peg.730) or (peg.4377 and peg.4378)

220. fumarate transport in/out via proton symport (rxn05561), EC 2.A.56.-.-
   H+ [extracellular] + Fumarate [extracellular] ⇌ H+ [cytosol] + Fumarate [cytosol]
   Genes: peg.3103

221. protoporphyrinogen oxidase (anaerobic) (rxn09180), EC 1.3.3.4
   3 Fumarate + ProtoporphyrinogenIX ⇌ 3 Succinate + Protoporphyrin  (cytosol)
   Genes: (peg.28 and peg.30) or (peg.4031)

222. Trimethylamine N-oxide reductase (menaquinol 8) (rxn10127)
   H+ [extracellular] + (CH3)3NO [extracellular] + Menaquinol 8 [cytosol] ⇌ H2O [extracellular] + (CH3)3N [extracellular] + Menaquinone 8 [cytosol]
   Genes: peg.3576

223. Trimethylamine N-oxide reductase (demethylmenaquinol 8) (rxn10128)
   H+ [extracellular] + (CH3)3NO [extracellular] + 2-Demethylmenaquinol 8 [cytosol] ⇌ H2O [extracellular] + (CH3)3N [extracellular] + 2-Demethylmenaquinone 8 [cytosol]
   Genes: peg.3576

224. NADH dehydrogenase (demethylmenaquinone-8 & 0 protons) (rxn08976), EC 1.6.5.2, 1.6.5.3
   NADH + H+ + 2-Demethylmenaquinone 8 → NAD + 2-Demethylmenaquinol 8  (cytosol)
   Genes: (peg.1321) or (peg.4503)

225. S-adenosylmethione:2-demethylmenaquinone methyltransferase (rxn10094)
   S-Adenosyl-L-methionine + 2-Demethylmenaquinone 8 → S-Adenosyl-homocysteine + H+ + Menaquinone 8  (cytosol)
   Genes: peg.4359

226. Methyltransferase (rxn11944), EC 2.1.1.-
   S-Adenosyl-homocysteine + H+ + 5-Methyltetrahydropteroyltri-L-glutamate ⇌ S-Adenosyl-L-methionine + Tetrahydropteroyltri-L-glutamate  (cytosol)
   Genes: peg.3775

227. Biotin synthase (rxn08180), EC 2.8.1.6
   S-Adenosyl-L-methionine + S + Dethiobiotin → L-Methionine + H+ + BIOT + 5'-Deoxyadenosine  (cytosol)
   Genes: peg.2967

228. aminopeptidase (rxn12636)
   H2O + H+ + met-L-ala-L ⇌ L-Alanine + L-Methionine  (cytosol)
   Genes: (peg.1071) or (peg.1582) or (peg.2656) or (peg.2684) or (peg.3365) or (peg.3639) or (peg.4150) or (peg.963)

229. aminopeptidase (rxn12644)
   H2O + ala-L-Thr-L ⇌ L-Alanine + L-Threonine  (cytosol)
   Genes: (peg.1071) or (peg.1582) or (peg.2656) or (peg.2684) or (peg.3365) or (peg.3639) or (peg.4150) or (peg.963)

230. aminopeptidase (rxn12642), EC 3.4.13.18
   H2O + Ala-His ⇌ L-Alanine + L-Histidine  (cytosol)
   Genes: (peg.1071) or (peg.1582) or (peg.2656) or (peg.2684) or (peg.3365) or (peg.3639) or (peg.4150) or (peg.963)

231. aminopeptidase (rxn12639), EC 3.4.13.18
   H2O + Ala-Gln ⇌ L-Alanine + L-Glutamine  (cytosol)
   Genes: (peg.1071) or (peg.1582) or (peg.2656) or (peg.2684) or (peg.3365) or (peg.3639) or (peg.4150) or (peg.963)

232. aminopeptidase (rxn12640)
   H2O + ala-L-glu-L ⇌ L-Glutamate + L-Alanine  (cytosol)
   Genes: (peg.1071) or (peg.1582) or (peg.2656) or (peg.2684) or (peg.3365) or (peg.3639) or (peg.4150) or (peg.963)

233. GLUt4i (rxn05298)
   L-Glutamate [extracellular] + Na+_Na [extracellular] ⇌ L-Glutamate [cytosol] + Na+_Na [cytosol]
   Genes: (peg.1432 and peg.4131) or (peg.1432 and peg.4664)

234. aminopeptidase (rxn12634)
   H2O + gly-glu-L ⇌ L-Glutamate + Glycine  (cytosol)
   Genes: (peg.1071) or (peg.1582) or (peg.2656) or (peg.2684) or (peg.3365) or (peg.3639) or (peg.4150) or (peg.963)

235. 4-Aminobutanoate:2-oxoglutarate aminotransferase (rxn01204), EC 2.6.1.19
   2-Oxoglutarate + GABA ⇌ L-Glutamate + 4-Oxobutanoate  (cytosol)
   Genes: peg.4181

236. glutathione hydralase (periplasmic) (rxn00350), EC 2.3.2.2
   H2O + GSH ⇌ L-Glutamate + Cys-Gly  (cytosol)
   Genes: (peg.1003) or (peg.2876)

237. (5-Glutamyl)-peptide:amino-acid 5-glutamyltransferase (rxn02791), EC 2.3.2.2
   L-Glutamate + L-3-Cyanoalanine ⇌ H2O + gamma-Glutamyl-beta-cyanoalanine  (cytosol)
   Genes: (peg.1003) or (peg.2876)

238. L-Tyrosine:2-oxoglutarate aminotransferase (rxn00527), EC 2.6.1.1, 2.6.1.9
   2-Oxoglutarate + L-Tyrosine ⇌ L-Glutamate + p-hydroxyphenylpyruvate  (cytosol)
   Genes: peg.2725

239. L-Phenylalanine:2-oxoglutarate aminotransferase (rxn00493), EC 2.6.1.1, 2.6.1.9
   2-Oxoglutarate + L-Phenylalanine ⇌ L-Glutamate + Phenylpyruvate  (cytosol)
   Genes: peg.2725

240. (5-Glutamyl)-peptide:amino-acid 5-glutamyltransferase (rxn02792), EC 2.3.2.2
   L-Glutamate + H+ + L-3-Cyanoalanine → H2O + CO2 + gamma-Glutamyl-3-aminopropiononitrile  (cytosol)
   Genes: (peg.1003) or (peg.2876)

241. 4-Hydroxy-L-glutamate:2-oxoglutarate aminotransferase (rxn02339), EC 2.6.1.23
   2-Oxoglutarate + 4-Hydroxy-L-glutamate ⇌ L-Glutamate + 4-Hydroxy-2-oxoglutarate  (cytosol)
   Genes: (peg.2384) or (peg.2471)

242. 10-Formyltetrahydrofolate:L-glutamate ligase (ADP-forming) (rxn01210), EC 6.3.2.12
   ATP + L-Glutamate + 10-Formyltetrahydrofolate → ADP + Phosphate + H+ + 10-Formyl-THF-L-glutamate  (cytosol)
   Genes: peg.1756

243. N2-Acetyl-L-ornithine:L-glutamate N-acetyltransferase (rxn01636), EC 2.3.1.35
   L-Glutamate + N-Acetylornithine ⇌ Ornithine + N-Acetyl-L-glutamate  (cytosol)
   Genes: GAPFILLING

244. membrane alanyl aminopeptidase (rxn00650), EC 3.4.11.2
   H2O + Cys-Gly ⇌ Glycine + L-Cysteine  (cytosol)
   Genes: (peg.1071) or (peg.1582) or (peg.2656) or (peg.2684) or (peg.3365) or (peg.3639) or (peg.4150) or (peg.963)

245. Gly-Phe aminopeptidase (rxn12846), EC 3.4.11.2
   H2O + Gly-Phe ⇌ Glycine + L-Phenylalanine  (cytosol)
   Genes: (peg.1071) or (peg.1582) or (peg.2656) or (peg.2684) or (peg.3365) or (peg.3639) or (peg.4150) or (peg.963)

246. aminopeptidase (rxn12637), EC 3.4.13.18
   H2O + gly-asp-L ⇌ Glycine + L-Aspartate  (cytosol)
   Genes: (peg.1071) or (peg.1582) or (peg.2656) or (peg.2684) or (peg.3365) or (peg.3639) or (peg.4150) or (peg.963)

247. Gly-Cys aminopeptidase (rxn12844), EC 3.4.11.2
   H2O + Gly-Cys ⇌ Glycine + L-Cysteine  (cytosol)
   Genes: (peg.1071) or (peg.1582) or (peg.2656) or (peg.2684) or (peg.3365) or (peg.3639) or (peg.4150) or (peg.963)

248. aminopeptidase (rxn12645)
   H2O + gly-asn-L ⇌ Glycine + L-Asparagine  (cytosol)
   Genes: (peg.1071) or (peg.1582) or (peg.2656) or (peg.2684) or (peg.3365) or (peg.3639) or (peg.4150) or (peg.963)

249. Gly-Try aminopeptidase (rxn12847), EC 3.4.11.2
   H2O + Gly-Tyr ⇌ Glycine + L-Tyrosine  (cytosol)
   Genes: (peg.1071) or (peg.1582) or (peg.2656) or (peg.2684) or (peg.3365) or (peg.3639) or (peg.4150) or (peg.963)

250. aldehyde dehydrogenase (aminoacetaldehyde, NAD) (rxn05735)
   H2O + NAD + Aminoacetaldehyde ⇌ NADH + Glycine + 2 H+  (cytosol)
   Genes: (peg.2709) or (peg.281) or (peg.3947)

251. Gly-Leu aminopeptidase (rxn12845), EC 3.4.11.2
   H2O + Gly-Leu ⇌ Glycine + L-Leucine  (cytosol)
   Genes: (peg.1071) or (peg.1582) or (peg.2656) or (peg.2684) or (peg.3365) or (peg.3639) or (peg.4150) or (peg.963)

252. aminopeptidase (rxn12635), EC 3.4.13.18
   H2O + Gly-Met ⇌ Glycine + L-Methionine  (cytosol)
   Genes: (peg.1071) or (peg.1582) or (peg.2656) or (peg.2684) or (peg.3365) or (peg.3639) or (peg.4150) or (peg.963)

253. aminopeptidase (rxn12641), EC 3.4.13.18
   H2O + L-alanylglycine ⇌ Glycine + L-Alanine  (cytosol)
   Genes: (peg.1071) or (peg.1582) or (peg.2656) or (peg.2684) or (peg.3365) or (peg.3639) or (peg.4150) or (peg.963)

254. aminopeptidase (rxn12646), EC 3.4.13.18
   H2O + Gly-Gln ⇌ Glycine + L-Glutamine  (cytosol)
   Genes: (peg.1071) or (peg.1582) or (peg.2656) or (peg.2684) or (peg.3365) or (peg.3639) or (peg.4150) or (peg.963)

255. Carbon-dioxide:L-glutamine amido-ligase (ADP-forming, (rxn00414), EC 6.3.5.5
   H2O + 2 ATP + L-Glutamine + H2CO3 → 2 ADP + Phosphate + L-Glutamate + H+ + Carbamoylphosphate  (cytosol)
   Genes: peg.3621 and peg.3622

256. Carbamoyl-phosphate:L-aspartate carbamoyltransferase (rxn01018), EC 2.1.3.2
   L-Aspartate + Carbamoylphosphate → Phosphate + 2 H+ + N-Carbamoyl-L-aspartate  (cytosol)
   Genes: peg.1153

257. (S)-Dihydroorotate amidohydrolase (rxn01465), EC 3.5.2.3
   H2O + S-Dihydroorotate ⇌ H+ + N-Carbamoyl-L-aspartate  (cytosol)
   Genes: peg.3818

258. UDP-N-acetylmuramate:L-alanine ligase (ADP-forming) (rxn02286), EC 6.3.2.8
   ATP + L-Alanine + UDP-MurNAc → ADP + Phosphate + H+ + UDP-N-acetylmuramoyl-L-alanine  (cytosol)
   Genes: peg.427

259. UDP-N-acetylmuramoyl-L-alanine:D-glutamate ligase(ADP-forming) (rxn02008), EC 6.3.2.9
   ATP + D-Glutamate + UDP-N-acetylmuramoyl-L-alanine → ADP + Phosphate + H+ + UDP-N-acetylmuramoyl-L-alanyl-D-glutamate  (cytosol)
   Genes: peg.424

260. aminopeptidase (rxn12643), EC 3.4.13.18
   H2O + Ala-Leu ⇌ L-Alanine + L-Leucine  (cytosol)
   Genes: (peg.1071) or (peg.1582) or (peg.2656) or (peg.2684) or (peg.3365) or (peg.3639) or (peg.4150) or (peg.963)

261. aminopeptidase (rxn12633), EC 3.4.13.18
   H2O + ala-L-asp-L ⇌ L-Alanine + L-Aspartate  (cytosol)
   Genes: (peg.1071) or (peg.1582) or (peg.2656) or (peg.2684) or (peg.3365) or (peg.3639) or (peg.4150) or (peg.963)

262. L-Aspartic acid:oxygen oxidoreductase (deaminating) (rxn00262), EC 1.4.3.2
   H2O + O2 + L-Aspartate → NH3 + H2O2 + Oxaloacetate  (cytosol)
   Genes: peg.1208

263. Branched chain amino acid:H+ symporter (Leucine) (rxn05243)
   H+ [extracellular] + L-Leucine [extracellular] ⇌ H+ [cytosol] + L-Leucine [cytosol]
   Genes: peg.938

264. L-methionine:oxidized-thioredoxin S-oxidoreductase (rxn06077), EC 1.8.4.13
   H2O + L-Methionine + trdox ⇌ L-Methionine S-oxide + trdrd  (cytosol)
   Genes: (peg.2501) or (peg.2819)

265. Ribonucleotide reductase: GTP (rxn05234), EC 1.17.4.2
   GTP + trdrd → H2O + dGTP + trdox  (cytosol)
   Genes: (peg.1703) or (peg.2997)

266. 2'-Deoxycytidine diphosphate:oxidized-thioredoxin 2'-oxidoreductase (rxn06076), EC 1.17.4.1
   CDP + trdrd → H2O + dCDP + trdox  (cytosol)
   Genes: peg.2476 and peg.2477

267. Ribonucleotide reductase: ATP (rxn05232), EC 1.17.4.2
   ATP + trdrd → H2O + dATP + trdox  (cytosol)
   Genes: (peg.1703) or (peg.2997)

268. Ribonucleotide reductase: CTP (rxn05235), EC 1.17.4.2
   CTP + trdrd → H2O + dCTP + trdox  (cytosol)
   Genes: (peg.1703) or (peg.2997)

269. Ribonucleotide reductase: GDP (rxn05233), EC 1.17.4.1
   GDP + trdrd → H2O + dGDP + trdox  (cytosol)
   Genes: peg.2476 and peg.2477

270. Ribonucleotide reductase: ADP (rxn05231), EC 1.17.4.1
   ADP + trdrd → H2O + dADP + trdox  (cytosol)
   Genes: peg.2476 and peg.2477

271. APSPTi (rxn05256), EC 1.8.4.10
   APS + trdrd → AMP + Sulfite + trdox  (cytosol)
   Genes: peg.4047

272. 2'-Deoxyuridine 5'-diphosphate:oxidized-thioredoxin (rxn06075), EC 1.17.4.1
   UDP + trdrd → H2O + dUDP + trdox  (cytosol)
   Genes: peg.2476 and peg.2477

273. Ribonucleotide reductase: UTP (rxn05236), EC 1.17.4.2
   UTP + trdrd → H2O + dUTP + trdox  (cytosol)
   Genes: (peg.1703) or (peg.2997)

274. hydrogen peroxide reductase (thioredoxin) (rxn09296), EC 1.11.1.-
   H2O2 + trdrd → 2 H2O + trdox  (cytosol)
   Genes: peg.4374

275. thiazole phosphate synthesis (rxn09310)
   ATP + L-Tyrosine + L-Cysteine + 1-deoxy-D-xylulose5-phosphate → H2O + CO2 + PPi + AMP + L-Alanine + 4-Methyl-5--2-phosphoethyl-thiazole + 4-Hydroxy-benzylalcohol  (cytosol)
   Genes: (peg.2149 and peg.2151 and peg.2152 and peg.3066 and peg.3540) or (peg.2149 and peg.2151 and peg.2152 and peg.3540 and peg.898)

276. transport of 4-hydroxybenzyl alcohol [extraorganism-cytosol](passive) (rxn12376)
   4-Hydroxy-benzylalcohol [extracellular] ⇌ 4-Hydroxy-benzylalcohol [cytosol]
   Genes: GAPFILLING

277. TYRt6 (rxn05301), EC 2.A.3.1.-
   H+ [extracellular] + L-Tyrosine [extracellular] ⇌ H+ [cytosol] + L-Tyrosine [cytosol]
   Genes: (peg.4191) or (peg.537)

278. L-Cysteine L-homocysteine-lyase (deaminating) (rxn00566), EC 4.4.1.1
   H2O + L-Cysteine → NH3 + Pyruvate + H2S  (cytosol)
   Genes: peg.2672

279. Glucose-phosphotransferase (PTS) system (rxn05226)
   D-Glucose [extracellular] + Phosphoenolpyruvate [cytosol] ⇌ Pyruvate [cytosol] + D-glucose-6-phosphate [cytosol]
   Genes: peg.2588 and peg.3370

280. D-Amino acid dehydrogenase (rxn08291), EC 1.4.99.1
   H2O + FAD + D-Alanine ⇌ NH3 + Pyruvate + FADH2  (cytosol)
   Genes: peg.3765

281. (S)-Lactate:NAD+ oxidoreductase (rxn00499), EC 1.1.1.27
   NAD + L-Lactate ⇌ NADH + Pyruvate + H+  (cytosol)
   Genes: GAPFILLING

282. alpha-D-Glucose 6-phosphate ketol-isomerase (rxn01977), EC 5.1.3.15
   D-glucose-6-phosphate ⇌ beta-D-Glucose 6-phosphate  (cytosol)
   Genes: peg.1251

283. alpha-D-Glucose 1-phosphate 1,6-phosphomutase (rxn00704), EC 5.4.2.5
   Glucose-1-phosphate ⇌ D-glucose-6-phosphate  (cytosol)
   Genes: GAPFILLING

284. Pantothenate sodium symporter (rxn10180)
   PAN [extracellular] + Na+_Na [extracellular] ⇌ PAN [cytosol] + Na+_Na [cytosol]
   Genes: peg.1825

285. Proton sodium antiport (rxn05209)
   H+ [cytosol] + Na+_Na [extracellular] ⇌ H+ [extracellular] + Na+_Na [cytosol]
   Genes: (peg.1536 and peg.3828) or (peg.1536 and peg.496) or (peg.2133) or (peg.2690 and peg.3828) or (peg.2690 and peg.496) or (peg.3828 and peg.4459) or (peg.4459 and peg.496)

286. Na+:proline symport (rxn05221)
   L-Proline [extracellular] + Na+_Na [extracellular] ⇌ L-Proline [cytosol] + Na+_Na [cytosol]
   Genes: peg.1722

287. 3-demethylubiquinone-9 3-o-methyltransferase (rxn11946), EC 2.1.1.64
   S-Adenosyl-L-methionine + 2-Octaprenyl-3-methyl-5-hydroxy-6-methoxy-1,4-benzoquinone ⇌ S-Adenosyl-homocysteine + Ubiquinone-8  (cytosol)
   Genes: (peg.1349) or (peg.2474) or (peg.4785)

288. NADH dehydrogenase (menaquinone-8 & 0 protons) (rxn08971), EC 1.6.5.3
   NADH + H+ + Menaquinone 8 → NAD + Menaquinol 8  (cytosol)
   Genes: (peg.1321) or (peg.4503)

289. cytochrome oxidase bd (menaquinol-8: 2 protons) (rxn10806)
   0.5 O2 [cytosol] + 2 H+ [cytosol] + Menaquinol 8 [cytosol] → H2O [cytosol] + 2 H+ [extracellular] + Menaquinone 8 [cytosol]
   Genes: (peg.3011) or (peg.3315 and peg.3316) or (peg.843 and peg.844)

290. Nitrate reductase (Menaquinol-8) (rxn10121)
   2 H+ [cytosol] + Nitrate [cytosol] + Menaquinol 8 [cytosol] ⇌ H2O [cytosol] + 2 H+ [extracellular] + Nitrite [cytosol] + Menaquinone 8 [cytosol]
   Genes: (peg.2040) or (peg.2086 and peg.2087 and peg.2088 and peg.2089) or (peg.2955) or (peg.2992) or (peg.4213)

291. ammonium-hydroxide:NAD(P)+ oxidoreductase (rxn00569), EC 1.7.1.4
   3 NADPH + 5 H+ + Nitrite → 2 H2O + 3 NADP + NH3  (cytosol)
   Genes: peg.2954 and peg.2955

292. ammonia:ferricytochrome-c oxidoreductase (rxn03978), EC 1.7.2.2
   2 H2O + NH3 + 6 Cytochrome c3+ ⇌ 8 H+ + Nitrite + 6 Cytochrome c2+  (cytosol)
   Genes: (peg.3884) or (peg.3978) or (peg.724) or (peg.984)

293. ammonium-hydroxide:NADP+ oxidoreductase (rxn00568), EC 1.7.1.4
   3 NADH + 5 H+ + Nitrite → 2 H2O + 3 NAD + NH3  (cytosol)
   Genes: peg.2954 and peg.2955 and peg.2992

294. Nitrate reductase (Ubiquinol-8) (rxn10120), EC 1.7.99.4
   2 H+ [cytosol] + Nitrate [cytosol] + Ubiquinol-8 [cytosol] ⇌ H2O [cytosol] + 2 H+ [extracellular] + Nitrite [cytosol] + Ubiquinone-8 [cytosol]
   Genes: (peg.2040 and peg.2041 and peg.2042) or (peg.2086 and peg.2087 and peg.2088 and peg.2089) or (peg.2992) or (peg.4213 and peg.4214 and peg.4215 and peg.4216)

295. nitrite transport in via proton symport (rxn05625)
   H+ [extracellular] + Nitrite [extracellular] ⇌ H+ [cytosol] + Nitrite [cytosol]
   Genes: (peg.2066) or (peg.2085) or (peg.2097) or (peg.2953)

296. cytochrome-c oxidase (H+/e- = 2) (rxn10043), EC 1.9.3.1
   0.5 O2 [cytosol] + 6 H+ [cytosol] + 2 Cytochrome c2+ [cytosol] ⇌ H2O [cytosol] + 4 H+ [extracellular] + 2 Cytochrome c3+ [cytosol]
   Genes: peg.205 and peg.207 and peg.208

297. glycerol-3-phosphate dehydrogenase (menaquinone-8) (rxn08557), EC 1.1.99.5
   Glycerol-3-phosphate + Menaquinone 8 → Glycerone-phosphate + Menaquinol 8  (cytosol)
   Genes: (peg.626) or (peg.879)

298. dihydroorotic acid (menaquinone-8) (rxn08336), EC 1.3.3.1
   S-Dihydroorotate + Menaquinone 8 → Orotate + Menaquinol 8  (cytosol)
   Genes: peg.2649

299. Orotidine-5'-phosphate:pyrophosphate phosphoribosyltransferase (rxn01362), EC 2.4.2.10
   PRPP + Orotate → PPi + Orotidylic acid  (cytosol)
   Genes: peg.392

300. Orotidine-5'-phosphate carboxy-lyase (rxn00710), EC 4.1.1.23
   H+ + Orotidylic acid → CO2 + UMP  (cytosol)
   Genes: peg.2463

301. Phosphatidylglycerol synthase (n-C18:1) (rxn09114), EC 2.7.8.5
   Glycerol-3-phosphate + CDP-1,2-dioctadec-11-enoylglycerol ⇌ CMP + Phosphatidylglycerophosphate dioctadec-11-enoyl  (cytosol)
   Genes: (peg.1863) or (peg.2627)

302. phosphatidylglycerol phosphate phosphatase (n-C18:1) (rxn09107), EC 3.1.3.27
   H2O + Phosphatidylglycerophosphate dioctadec-11-enoyl → Phosphate + H+ + Phosphatidylglycerol dioctadec-11-enoyl  (cytosol)
   Genes: peg.1347

303. Phospholipase A2 (phosphatidylglycerol, n-C18:1) (periplasm) (rxn09164), EC 3.1.1.4
   H2O + Phosphatidylglycerol dioctadec-11-enoyl ⇌ H+ + octadecenoate + 1-Acyl-sn-glycero-3-phosphoglycerol octadec-11-enoyl  (cytosol)
   Genes: peg.716

304. Phospholipase A2 (phosphatidate, n-C18:1) (periplasm) (rxn09150), EC 3.1.1.4
   H2O + 1,2-dioctadec-11-enoyl-sn-glycerol 3-phosphate ⇌ H+ + octadecenoate + 1-octadec-11-enoyl-sn-glycerol 3-phosphate  (cytosol)
   Genes: peg.716